Folate Metabolism in an organism or community that the file does not name
Subsystem of SRR9220605.asm1 (Gibbons-Lab/2021_microbiome_course_data), a genome-scale metabolic model of an organism or community that the file does not name. It holds 17 reactions and 21 genes.
The model file names no subsystems; reactions are grouped by the subsystem or pathway that their identifiers have in BiGG, VMH, KEGG or MetaCyc, so a group may be only a fragment of its pathway.

1. Alkaline phosphatase  Dihydroneopterin (AKP1), EC 3.1.3.1
   2-Amino-4-hydroxy-6-(erythro-1,2,3-trihydroxypropyl)dihydropteridine triphosphate + 3 H2O => Dihydroneopterin + 2 H+ + 3 Phosphate  (cytosol)
   Genes: k141_393_227
   KEGG R04620; MetaNetX MNXR139295

2. Folate reductase (FOLR2), EC 1.5.1.3
   Folate + NADPH + H+ => 7,8-Dihydrofolate + NADP+  (cytosol)
   Genes: k141_63_150
   Rhea 31103, 31104; KEGG R02236; MetaNetX MNXR97400

3. Glycolaldehyde dehydrogenase (GCALDD), EC 1.2.1.21
   Glycolaldehyde + H2O + NAD+ => Glycolate + 2 H+ + NADH  (cytosol)
   Genes: k141_237_60 or k141_237_76 or k141_324_238 or k141_390_147 or k141_390_99 or k141_53_737 or k141_80_29
   Rhea 20001, 20002; KEGG R01333; MetaNetX MNXR100060

4. 2-amino-4-hydroxy-6-hydroxymethyldihydropteridine diphosphokinase (HPPK)
   2 Amino 4 hydroxy 6 hydroxymethyl 7 8 dihydropteridine + ATP => 2 Amino 4 hydroxy 6 hydroxymethyl 7 8 dihydropteridine diphosphate + AMP + H+  (cytosol)
   Genes: k141_260_74 or k141_63_57
   MetaNetX MNXR138523

5. Dihydropteroate synthase (FOLD3), EC 2.5.1.15
   2 Amino 4 hydroxy 6 hydroxymethyl 7 8 dihydropteridine diphosphate + 4-Aminobenzoate => Dihydropteroate + Diphosphate  (cytosol)
   Genes: k141_260_74
   MetaNetX MNXR143108

6. Aminomethyltransferase (FOMETRi), EC 2.1.2.10
   5-Formyltetrahydrofolate + H+ => H2O + 5,10-Methenyltetrahydrofolate  (cytosol)
   Genes: k141_216_108 or k141_216_114
   Rhea 34767, 34768; KEGG R02300; MetaNetX MNXR99614

7. Methenyltetrahydrofolate cyclohydrolase (MTHFC), EC 1.5.1.15, 3.5.4.9
   H2O + 5,10-Methenyltetrahydrofolate <=> 10-Formyltetrahydrofolate + H+  (cytosol)
   Genes: k141_324_158
   Rhea 23700, 23701; KEGG R01655; MetaNetX MNXR101748

8. Formyltetrahydrofolate deformylase (FTHFD), EC 3.5.1.10
   10-Formyltetrahydrofolate + H2O => Formate + H+ + 5,6,7,8-Tetrahydrofolate  (cytosol)
   Genes: k141_259_36
   Rhea 19833, 19834; KEGG R00944; MetaNetX MNXR99669

9. Formate-tetrahydrofolate ligase (FTHFLi), EC 6.3.4.3
   ATP + Formate + 5,6,7,8-Tetrahydrofolate => 10-Formyltetrahydrofolate + ADP + Phosphate  (cytosol)
   Genes: k141_324_158
   Rhea 20221, 20222; KEGG R00943; MetaNetX MNXR99672

10. Glycine Cleavage System (GLYCL), EC 1.4.4.2, 1.8.1.4, 2.1.2.10
   Glycine + NAD+ + 5,6,7,8-Tetrahydrofolate => CO2 + 5,10-Methylenetetrahydrofolate + NADH + Ammonium  (cytosol)
   Genes: k141_216_115 or (k141_216_114 and k141_216_115 and k141_216_116 and k141_63_83)
   Rhea 27758, 27759; KEGG R01221; MetaNetX MNXR100330

11. Methylenetetrahydrofolate dehydrogenase (NADP) (MTHFD), EC 1.5.1.5
   5,10-Methylenetetrahydrofolate + NADP+ <=> 5,10-Methenyltetrahydrofolate + NADPH  (cytosol)
   Genes: k141_324_158
   Rhea 22812, 22813; KEGG R01220; MetaNetX MNXR101749

12. Methenyltetrahydrofolate cyclohydrolase (MTHFC_1), EC 1.5.1.15, 3.5.4.9
   H2O + 5,10-Methenyltetrahydrofolate => 10-Formyltetrahydrofolate + H+  (cytosol)
   Genes: k141_324_158
   Rhea 23700, 23701; KEGG R01655; MetaNetX MNXR101748

13. Tetrahydrofolate aminomethyltransferase (THFAT), EC 2.1.2.10
   H2O + 5,10-Methenyltetrahydrofolate => 5-Formyltetrahydrofolate + H+  (cytosol)
   Genes: k141_330_72
   Rhea 34767, 34768; KEGG R02300; MetaNetX MNXR99614

14. 5 formethyltetrahydrofolate cyclo ligase (FTHFCL), EC 6.3.3.2
   5-Formyltetrahydrofolate + ATP => ADP + 5,10-Methenyltetrahydrofolate + Phosphate  (cytosol)
   Genes: k141_216_108
   Rhea 10488, 10489; KEGG R02301; MetaNetX MNXR99668

15. Methylenetetrahydrofolate dehydrogenase  NAD (MTHFD2i), EC 1.5.1.15
   5,10-Methylenetetrahydrofolate + NAD+ => 5,10-Methenyltetrahydrofolate + NADH  (cytosol)
   Genes: k141_324_158
   Rhea 22892, 22893; KEGG R01218; MetaNetX MNXR101750

16. 5,10-methylenetetrahydrofolate reductase (NADH) (MTHFR2), EC 1.5.1.20
   2 H+ + 5,10-Methylenetetrahydrofolate + NADH => 5-Methyltetrahydrofolate + NAD+  (cytosol)
   Genes: k141_191_17
   Rhea 19821, 19822; KEGG R07168; MetaNetX MNXR101751

17. 5 10 methylenetetrahydrofolatereductase  NADPH (MTHFR3), EC 1.5.1.20
   2 H+ + 5,10-Methylenetetrahydrofolate + NADPH => 5-Methyltetrahydrofolate + NADP+  (cytosol)
   Genes: k141_191_17 or k141_205_24
   Rhea 19817, 19818; KEGG R01224; MetaNetX MNXR101752

Genes: k141_393_227, k141_260_74, k141_63_150, k141_216_108, k141_216_114, k141_259_36, k141_324_158, k141_237_60, k141_237_76, k141_324_238, k141_390_147, k141_390_99, k141_53_737, k141_80_29, k141_216_115, k141_216_116, k141_63_83, k141_63_57, k141_191_17, k141_205_24, k141_330_72